AGORA2 Arcobacter butzleri JV22: Urea cycle
Organism: Arcobacter butzleri JV22
6 reactions and 7 genes.

reaction | equation | compartment | EC | gene rule | PMID
ACGS: N-acetylglutamate synthase | Acetyl-CoA + L-glutamate -> N-acetyl-L-glutamate(2-) + CoA + H+ | cytosol | 2.3.1.1 | 888827.3.2133_19_1.peg or 888827.3.2133_19_1.peg | -
ACODAr: Acetylornithine deacetylase, reversible | N(2)-acetyl-L-ornithine + H2O <-> Acetate + Ornithine | cytosol | 3.5.1.14, 3.5.1.16 | 888827.3.1546.peg or 888827.3.1546.peg or 888827.3.164.peg or 888827.3.164.peg or 888827.3.165.peg or 888827.3.165.peg | -
OCBT: ornithine carbamoyltransferase | Carbamoyl phosphate + Ornithine <-> L-citrulline + H+ + phosphate | cytosol | 2.1.3.3 | 888827.3.847_21.peg | -
AGPR: N-acetyl-g-glutamyl-phosphate reductase | 2-acetamido-5-oxopentanoate + NADP+ + phosphate <-> N-acetyl-L-gamma-glutamyl phosphate(3-) + H+ + NADPH | cytosol | 1.2.1.38 | 888827.3.1929_5.peg | -
G5SADs: L-Glutamate 5-Semialdehyde Dehydratase (Spontaneous) | L-Glutamate 5-semialdehyde -> 1-Pyrroline-5-carboxylate + H2O + H+ | cytosol | - | - | -
SPMS: Spermidine Synthase | S-Adenosylmethioninamine + Putrescine -> 5-Methylthioadenosine + H+ + Spermidine | cytosol | 2.5.1.16 | HMPREF9401_RS05700 | -

Genes: 888827.3.2133_19_1.peg, 888827.3.1546.peg, 888827.3.164.peg, 888827.3.165.peg, 888827.3.1929_5.peg, 888827.3.847_21.peg, HMPREF9401_RS05700